iAH991_rebuilt (Unsaif/metabolic_modelling_advancements): Central Metabolism
Organism: Bacteroides thetaiotaomicron VPI-5482
28 reactions and 58 genes.

1. alcohol dehydrogenase (ethanol) (ALCD2x), EC 1.1.1.1
   NAD+ + Ethanol ⇌ H+ + NADH + Acetaldehyde  (cytosol)
   Genes: BT_0535 or BT_4512
   Evidence: PMID 17563350

2. ATP synthase (four protons for one ATP) (ATPS4), EC 3.6.3.14
   phosphate [cytosol] + ADP [cytosol] + 4 H+ [extracellular space] → H2O [cytosol] + 3 H+ [cytosol] + ATP(4-) [cytosol]
   Genes: BT_0711 and BT_0712 and BT_0714 and BT_0715 and BT_0716 and BT_0717 and BT_0718 and BT_0719

3. acetate kinase (ACKr), EC 2.7.2.1
   ATP(4-) + Acetate ⇌ ADP + Acetyl phosphate  (cytosol)
   Genes: BT_3693
   Evidence: PMID 16349240

4. phosphotransacetylase (PTAr), EC 2.3.1.8
   phosphate + Acetyl-CoA ⇌ CoA + Acetyl phosphate  (cytosol)
   Genes: BT_3692

5. polyphosphate kinase (PPK2), EC 2.7.4.1
   ATP(4-) + Diphosphate → ADP + Inorganic triphosphate  (cytosol)
   Genes: BT_0541 or BT_2019

6. cytochrome oxidase bd (ubiquinol-8: 2 protons) (CYTBD), EC 1.10.3.-
   2 H+ [cytosol] + 0.5 O2 [cytosol] + Ubiquinol-8 [cytosol] → H2O [cytosol] + 2 H+ [extracellular space] + Ubiquinone-8 [cytosol]
   Genes: BT_3053 or (BT_1209 and BT_1210)
   Evidence: PMID 1474983, 893348

7. hydrogen:ferredoxin oxidoreductase (HYD4), EC 1.12.7.2
   Reduced ferredoxin ⇌ Oxidized ferredoxin + H2  (cytosol)
   Genes: BT_1210 or BT_0124 or BT_1834
   Evidence: PMID 893348, 760499, 12740060, 11260473, 12777495, 20444704

8. Pyruvate-flavodoxin oxidoreductase (EC 1.2.7.-) (POR4), EC 1.2.7.1
   CO2 + Acetyl-CoA + Reduced ferredoxin ⇌ H+ + pyruvate + CoA + Oxidized ferredoxin  (cytosol)
   Genes: BT_1747
   Evidence: PMID 11260473

9. D-lactate dehydrogenase (LDH_D), EC 1.1.1.28
   NAD+ + D-Lactate ⇌ H+ + pyruvate + NADH  (cytosol)
   Genes: BT_1575
   Evidence: PMID 19525515

10. L-lactate dehydrogenase (LDH_L), EC 1.1.1.27
   NAD+ + L-Lactate ⇌ H+ + pyruvate + NADH  (cytosol)
   Genes: BT_4455 and BT_4456 and BT_4457
   Evidence: PMID 148460

11. pyruvate formate lyase (PFL), EC 2.3.1.54
   pyruvate + CoA → Acetyl-CoA + Formate  (cytosol)
   Genes: (BT_1055 and BT_2955) or (BT_4738 and BT_1055) or (BT_2955 and BT_2956) or (BT_4737 and BT_4738)
   Evidence: PMID 8048843, 17563350

12. pyruvate oxidase (POX), EC 1.2.2.2
   H2O + pyruvate + Ubiquinone-8 → CO2 + Acetate + Ubiquinol-8  (cytosol)
   Genes: BT_1820 and BT_1822
   Evidence: PMID 19525515, 893348

13. hydrogenase (ubiquinone-8: 2 protons) (HYD1), EC 1.18.99.1
   2 H+ [cytosol] + Ubiquinone-8 [cytosol] + H2 [cytosol] → 2 H+ [extracellular space] + Ubiquinol-8 [cytosol]
   Genes: BT_1210 or BT_0124 or BT_1834
   Evidence: PMID 12777495

14. malic enzyme (NADP) (ME2), EC 1.1.1.40
   NADP+ + L-Malate → pyruvate + NADPH + CO2  (cytosol)
   Genes: BT_1969
   Evidence: PMID 148460

15. methylglyoxal synthase (MGSA), EC 4.2.3.3
   Dihydroxyacetone phosphate → phosphate + Methylglyoxal  (cytosol)
   Genes: BT_1098 or BT_2150
   Evidence: PMID 18848625

16. aldose reductase (methylglyoxal) (ALR2), EC 1.1.1.21
   H+ + NADPH + Methylglyoxal → NADP+ + Acetol  (cytosol)
   Evidence: PMID 18848625, 8370454, 11260473

17. lactoylglutathione lyase (LGTHL), EC 4.4.1.5
   Methylglyoxal + Reduced glutathione → (R)-S-Lactoylglutathione  (cytosol)
   Genes: BT_1580

18. Methylmalonyl-CoA mutase (MMM2r), EC 5.4.99.2
   Succinyl-CoA ⇌ (R)-Methylmalonyl-CoA  (cytosol)
   Genes: BT_2090 and BT_2091
   Evidence: PMID 148460

19. methylmalonyl-CoA epimerase (MME), EC 5.1.99.1
   (R)-Methylmalonyl-CoA ⇌ (S)-Methylmalonyl-CoA  (cytosol)
   Genes: BT_1685
   Evidence: PMID 148460

20. Methylmalonyl-CoA decarboxylase (MMCD), EC 4.1.1.9
   H+ + (S)-Methylmalonyl-CoA → CO2 + Propanoyl-CoA  (cytosol)
   Genes: BT_1686 and BT_1689 and BT_4415
   Evidence: PMID 148460

21. NADH dehydrogenase (ubiquinone-8 ) (NADH5), EC 1.6.5.3
   H+ + NADH + Ubiquinone-8 → NAD+ + Ubiquinol-8  (cytosol)
   Genes: BT_1537
   Evidence: PMID 893348

22. NADH dehydrogenase (demethylmenaquinone -8 & 0 protons) (NADH9), EC 1.6.5.3
   H+ + NADH + 2-Demethylmenaquinone 8 → NAD+ + 2-Demethylmenaquinol 8  (cytosol)
   Genes: BT_1537
   Evidence: PMID 893348

23. oxaloacetate decarboxylase (OAADC), EC 4.1.1.3
   H+ + Oxaloacetate → pyruvate + CO2  (cytosol)
   Genes: (BT_1696 and BT_1697 and BT_1698) or BT_1689 or BT_4415
   Evidence: PMID 148460

24. inorganic diphosphatase (one proton translocation) (PPA_1), EC 3.6.1.1
   H2O [cytosol] + Diphosphate [cytosol] → 2 phosphate [cytosol] + H+ [extracellular space]
   Genes: BT_3411
   Evidence: PMID 10523139

25. cytochrome oxidase bd (menaquinol-8: 2 protons) (CYTBD2), EC 1.10.3.-
   2 H+ [cytosol] + Menaquinol 8 [cytosol] + 0.5 O2 [cytosol] → H2O [cytosol] + 2 H+ [extracellular space] + Menaquinone 8 [cytosol]
   Genes: BT_3053 or (BT_1209 and BT_1210)
   Evidence: PMID 14749831, 893348

26. NADH dehydrogenase (menaquinone-8 & 0 protons) (NADH10), EC 1.6.5.3
   H+ + NADH + Menaquinone 8 → NAD+ + Menaquinol 8  (cytosol)
   Genes: BT_1537

27. quinol monooxygenase (menaquinol 8) (QMO3)
   Menaquinol 8 + 2 O2 → 2 H+ + Menaquinone 8 + 2 Superoxide anion  (cytosol)
   Genes: BT_3054 and BT_3055
   Evidence: PMID 7649986, 11260473

28. NADH dehydrogenase (menaquinone-8 & 3 protons) (NADH17), EC 1.6.5.3
   4 H+ [cytosol] + NADH [cytosol] + Menaquinone 8 [cytosol] → NAD+ [cytosol] + 3 H+ [extracellular space] + Menaquinol 8 [cytosol]
   Genes: BT_4058 and BT_4059 and BT_4060 and BT_4061 and BT_4062 and BT_4063 and BT_4064 and BT_4065 and BT_4066 and BT_4067
   Evidence: PMID 12777495